Saha2011- Genome-scale metabolic network of Zea mays (iRS1563) (LucianaMartins26/DielModels): Phenylalanine, tyrosine and tryptophan biosynthesis
Organism: Zea mays
30 reactions and 15 genes.
The model file names no subsystems; reactions are grouped by the subsystem or pathway that their identifiers have in BiGG, VMH, KEGG or MetaCyc, so a group may be only a fragment of its pathway.

1. N-(5-Phospho-D-ribosyl)anthranilate:pyrophosphate phosphoribosyl-transferase (R01073_c_Day)
   Diphosphate Day + N-(5-Phospho-D-ribosyl)anthranilate Day <-> Anthranilate Day + 5-Phospho-alpha-D-ribose 1-diphosphate Day  (cytoplasm Day)
   Genes: LOC100382449

2. Phosphoenolpyruvate:D-erythrose-4-phosphate C-(1-carboxyvinyl)transferase (phosphate hydrolysing, 2-carboxy-2-oxoethyl-forming) (R01826_c_Day)
   H2O Day + Phosphoenolpyruvate Day + D-Erythrose 4-phosphate Day -> Orthophosphate Day + 2-Dehydro-3-deoxy-D-arabino-heptonate 7-phosphate Day  (cytoplasm Day)

3. Phosphoenolpyruvate:3-phosphoshikimate 5-O-(1-carboxyvinyl)-transferase (R03460_c_Day)
   Phosphoenolpyruvate Day + Shikimate 3-phosphate Day <-> Orthophosphate Day + 5-O-(1-Carboxyvinyl)-3-phosphoshikimate Day  (cytoplasm Day)
   Genes: LOC100282861 or aos2

4. 5-O-(1-Carboxyvinyl)-3-phosphoshikimate phosphate-lyase (chorismate-forming) (R01714_c_Day)
   5-O-(1-Carboxyvinyl)-3-phosphoshikimate Day -> Orthophosphate Day + Chorismate Day  (cytoplasm Day)
   Genes: LOC100283449

5. chorismate pyruvate-lyase (amino-accepting; anthranilate-forming) (R00985_c_Day)
   NH3 Day + Chorismate Day -> H2O Day + Pyruvate Day + Anthranilate Day  (cytoplasm Day)
   Genes: LOC100284727

6. Chorismate pyruvate-lyase (amino-accepting) (R00986_c_Day)
   L-Glutamine Day + Chorismate Day -> Pyruvate Day + L-Glutamate Day + H+ Day + Anthranilate Day  (cytoplasm Day)
   Genes: LOC100280513

7. Shikimate:NADP+ 3-oxidoreductase (R02413_c_Day)
   NADP+ Day + Shikimate Day <-> NADPH Day + H+ Day + 3-Dehydroshikimate Day  (cytoplasm Day)
   Genes: LOC100283732

8. 1-(2-Carboxyphenylamino)-1-deoxy-D-ribulose-5-phosphate carboxy-lyase(cyclizing) (R03508_c_Day)
   H+ Day + 1-(2-Carboxyphenylamino)-1-deoxy-D-ribulose 5-phosphate Day -> H2O Day + CO2 Day + Indoleglycerol phosphate Day  (cytoplasm Day)
   Genes: LOC100502545 or AC194970.5_FG001

9. 3-Dehydroshikimate hydro-lyase (R01627_c_Day)
   3-Dehydroshikimate Day <-> H2O Day + 3,4-Dihydroxybenzoate Day  (cytoplasm Day)

10. 3-Dehydroquinate hydro-lyase (R03084_c_Day)
   3-Dehydroquinate Day <-> H2O Day + 3-Dehydroshikimate Day  (cytoplasm Day)
   Genes: LOC100283397 or LOC100283397

11. Chorismate pyruvatemutase (R01715_c_Day)
   Chorismate Day <-> Prephenate Day  (cytoplasm Day)
   Genes: LOC100282236

12. prephenate hydro-lyase (decarboxylating; phenylpyruvate-forming) (R01373_c_Day)
   Prephenate Day -> H2O Day + CO2 Day + Phenylpyruvate Day  (cytoplasm Day)
   Genes: GRMZM2G454425

13. 2-Dehydro-3-deoxy-D-arabino-heptonate 7-phosphate phosphate-lyase (cyclyzing) (R03083_c_Day)
   2-Dehydro-3-deoxy-D-arabino-heptonate 7-phosphate Day -> Orthophosphate Day + 3-Dehydroquinate Day  (cytoplasm Day)

14. ATP:shikimate 3-phosphotransferase (R02412_c_Day)
   ATP Day + Shikimate Day -> ADP Day + 2 H+ Day + Shikimate 3-phosphate Day  (cytoplasm Day)
   Genes: GRMZM2G034278 and GRMZM2G034278

15. N-(5-Phospho-beta-D-ribosyl)anthranilate ketol-isomerase (R03509_c_Day)
   N-(5-Phospho-D-ribosyl)anthranilate Day -> 1-(2-Carboxyphenylamino)-1-deoxy-D-ribulose 5-phosphate Day  (cytoplasm Day)
   Genes: LOC100191671 and LOC103644703

16. N-(5-Phospho-D-ribosyl)anthranilate:pyrophosphate phosphoribosyl-transferase (R01073_c_Night)
   N-(5-Phospho-D-ribosyl)anthranilate Night + Diphosphate Night <-> Anthranilate Night + 5-Phospho-alpha-D-ribose 1-diphosphate Night  (cytoplasm Night)

17. Phosphoenolpyruvate:D-erythrose-4-phosphate C-(1-carboxyvinyl)transferase (phosphate hydrolysing, 2-carboxy-2-oxoethyl-forming) (R01826_c_Night)
   H2O Night + Phosphoenolpyruvate Night + D-Erythrose 4-phosphate Night -> 2-Dehydro-3-deoxy-D-arabino-heptonate 7-phosphate Night + Orthophosphate Night  (cytoplasm Night)

18. Phosphoenolpyruvate:3-phosphoshikimate 5-O-(1-carboxyvinyl)-transferase (R03460_c_Night)
   Phosphoenolpyruvate Night + Shikimate 3-phosphate Night <-> Orthophosphate Night + 5-O-(1-Carboxyvinyl)-3-phosphoshikimate Night  (cytoplasm Night)

19. 5-O-(1-Carboxyvinyl)-3-phosphoshikimate phosphate-lyase (chorismate-forming) (R01714_c_Night)
   5-O-(1-Carboxyvinyl)-3-phosphoshikimate Night -> Orthophosphate Night + Chorismate Night  (cytoplasm Night)

20. chorismate pyruvate-lyase (amino-accepting; anthranilate-forming) (R00985_c_Night)
   Chorismate Night + NH3 Night -> H2O Night + Pyruvate Night + Anthranilate Night  (cytoplasm Night)

21. Chorismate pyruvate-lyase (amino-accepting) (R00986_c_Night)
   L-Glutamine Night + Chorismate Night -> Pyruvate Night + L-Glutamate Night + H+ Night + Anthranilate Night  (cytoplasm Night)

22. Shikimate:NADP+ 3-oxidoreductase (R02413_c_Night)
   NADP+ Night + Shikimate Night <-> NADPH Night + H+ Night + 3-Dehydroshikimate Night  (cytoplasm Night)

23. 1-(2-Carboxyphenylamino)-1-deoxy-D-ribulose-5-phosphate carboxy-lyase(cyclizing) (R03508_c_Night)
   1-(2-Carboxyphenylamino)-1-deoxy-D-ribulose 5-phosphate Night + H+ Night -> H2O Night + CO2 Night + Indoleglycerol phosphate Night  (cytoplasm Night)

24. 3-Dehydroshikimate hydro-lyase (R01627_c_Night)
   3-Dehydroshikimate Night <-> 3,4-Dihydroxybenzoate Night + H2O Night  (cytoplasm Night)

25. 3-Dehydroquinate hydro-lyase (R03084_c_Night)
   3-Dehydroquinate Night <-> H2O Night + 3-Dehydroshikimate Night  (cytoplasm Night)

26. Chorismate pyruvatemutase (R01715_c_Night)
   Chorismate Night <-> Prephenate Night  (cytoplasm Night)

27. prephenate hydro-lyase (decarboxylating; phenylpyruvate-forming) (R01373_c_Night)
   Prephenate Night -> H2O Night + CO2 Night + Phenylpyruvate Night  (cytoplasm Night)

28. 2-Dehydro-3-deoxy-D-arabino-heptonate 7-phosphate phosphate-lyase (cyclyzing) (R03083_c_Night)
   2-Dehydro-3-deoxy-D-arabino-heptonate 7-phosphate Night -> 3-Dehydroquinate Night + Orthophosphate Night  (cytoplasm Night)

29. ATP:shikimate 3-phosphotransferase (R02412_c_Night)
   Shikimate Night + ATP Night -> Shikimate 3-phosphate Night + ADP Night + 2 H+ Night  (cytoplasm Night)

30. N-(5-Phospho-beta-D-ribosyl)anthranilate ketol-isomerase (R03509_c_Night)
   N-(5-Phospho-D-ribosyl)anthranilate Night -> 1-(2-Carboxyphenylamino)-1-deoxy-D-ribulose 5-phosphate Night  (cytoplasm Night)